Organism: Homo sapiens
Category: Metabolic

Summary
A triglyceride (TG, triacylglycerol, TAG, or triacylglyceride) is an ester derived from glycerol and three fatty acids. Triglycerides are the main constituents of body fat in humans and other animals, as well as vegetable fat. They are also present in the blood to enable the bidirectional transference of adipose fat and blood glucose from the liver, and are a major component of human skin oils. (Wikipedia) De novo biosynthesis of triglycerides is also known as the phosphatidic acid pathway, and it is mainly associated with the liver and adipose tissue. All membrane-localized enzymes are coloured dark green in the image. First, dihydroxyacetone phosphate (or glycerone phosphate) from glycolysis is used by the cytosolic enzyme glycerol-3-phosphate dehydrogenase [NAD(+)] to synthesize sn-glycerol 3-phosphate. Second, the mitochondrial outer membrane enzyme glycerol-3-phosphate acyltransferase esterifies an acyl-group to the sn-1 position of sn-glycerol 3-phosphate to form 1-acyl-sn-glycerol 3-phosphate (lysophosphatidic acid or LPA). The next three steps are localized to the endoplasmic reticulum membrane. The enzyme 1-acyl-sn-glycerol-3-phosphate acyltransferase converts LPA into phosphatidic acid (1,2-diacyl-sn-glycerol 3-phosphate) by esterifying an acyl-group to the sn-2 position of the glycerol backbone. Next, magnesium-dependent phosphatidate phosphatase catalyzes the conversion of phosphatidic acid into diacylglycerol. Last, the enzyme diacylglycerol O-acyltransferase synthesizes triacylglycerol from diacylglycerol and a fatty acyl-CoA.

Reactions
1. NADH + Dihydroxyacetone phosphate + Hydrogen Ion => NAD + Glycerol 3-phosphate; enzyme: Glycerol-3-phosphate dehydrogenase [NAD(+)], cytoplasmic (GPD1)
2. Anteisoheneicosanoyl-CoA + Glycerol 3-phosphate => Coenzyme A + LPA(a-21:0/0:0); enzyme: Glycerol-3-phosphate acyltransferase 1, mitochondrial (GPAM)
3. Docosanoyl-CoA + LPA(a-21:0/0:0) => Coenzyme A + PA(a-21:0/22:0); enzyme: 1-acyl-sn-glycerol-3-phosphate acyltransferase alpha (AGPAT1)
4. Water + PA(a-21:0/22:0) => DG(a-21:0/22:0/0:0) + Phosphate; enzyme: Phosphatidate phosphatase LPIN1 (LPIN1)
5. Isotetracosanoyl-CoA + DG(a-21:0/22:0/0:0) => Coenzyme A + TG(a-21:0/22:0/i-24:0); enzyme: Diacylglycerol O-acyltransferase 1 (DGAT1)

Linked pathways
Glycolysis via Dihydroxyacetone phosphate

Proteins
Glycerol-3-phosphate acyltransferase 1, mitochondrial (GPAM, Q9HCL2); Glycerol-3-phosphate dehydrogenase [NAD(+)], cytoplasmic (GPD1, P21695); 1-acyl-sn-glycerol-3-phosphate acyltransferase alpha (AGPAT1, Q99943); Diacylglycerol O-acyltransferase 1 (DGAT1, O75907); Phosphatidate phosphatase LPIN1 (LPIN1, Q14693)

Metabolites
Anteisoheneicosanoyl-CoA; Coenzyme A; DG(a-21:0/22:0/0:0); Dihydroxyacetone phosphate; Docosanoyl-CoA; Glycerol 3-phosphate; Hydrogen Ion; Isotetracosanoyl-CoA; LPA(a-21:0/0:0); NAD; NADH; PA(a-21:0/22:0); Phosphate; TG(a-21:0/22:0/i-24:0); Water

References
PMID 18238778, PMID 21873652, PMID 16214399, PMID 8944226, PMID 24549054, PMID 7772607, PMID 14702039, PMID 17974005

Pathway: De Novo Triacylglycerol Biosynthesis TG(a-21:0/22:0/i-24:0) (SMP0038212, PW039116)